Nitrogen metabolism in Alteromonas stellipolaris
Subsystem of KBase model GCF_001562115.1, a genome-scale metabolic model of Alteromonas stellipolaris. It holds 7 reactions and 6 genes.
The model file names no subsystems; reactions are grouped by the subsystem or pathway that their identifiers have in BiGG, VMH, KEGG or MetaCyc, so a group may be only a fragment of its pathway.

1. ammonium-hydroxide:NADP+ oxidoreductase (rxn00568_c0), EC 1.6.6.-, 1.7.1.15, 1.7.1.4
   3 NADH + 5 H+ + Nitrite → 2 H2O + 3 NAD + NH3  (cytosol)
   Genes: AVL57_RS03320 and AVL57_RS03310 and AVL57_RS03315

2. carbonate hydro-lyase (carbon-dioxide-forming) (rxn00102_c0), EC 4.2.1.1
   H+ + H2CO3 ⇌ H2O + CO2  (cytosol)
   Genes: AVL57_RS09600

3. nitric oxide, NAD(P)H2:oxygen oxidoreductase (rxn03990_c0), EC 1.14.12.17
   NADH + 2 O2 + 2 NO ⇌ NAD + H+ + 2 Nitrate  (cytosol)
   Genes: AVL57_RS14590

4. nitric oxide, NADPH2:oxygen oxidoreductase (rxn03991_c0), EC 1.14.12.17
   NADPH + 2 O2 + 2 NO ⇌ NADP + H+ + 2 Nitrate  (cytosol)
   Genes: AVL57_RS14590

5. Nitrite reductase (NAD(P)H) (rxn00569_c0), EC 1.7.1.4
   3 NADPH + 5 H+ + Nitrite → 2 H2O + 3 NADP + NH3  (cytosol)
   Genes: AVL57_RS03310 or AVL57_RS03315

6. Cyanate C-N-lyase (rxn02529_c0), EC 4.2.1.104
   H+ + H2CO3 + Cyanate ⇌ CO2 + Carbamate  (cytosol)
   Genes: AVL57_RS07685

7. carbamate hydro-lyase (rxn05064_c0), EC 3.5.1.110, 4.2.1.104
   2 H+ + Carbamate ⇌ CO2 + NH3  (cytosol)
   Genes: AVL57_RS07685

Genes: AVL57_RS03320, AVL57_RS03310, AVL57_RS03315, AVL57_RS07685, AVL57_RS09600, AVL57_RS14590